Cardiolipin Biosynthesis CL(14:0/14:1(9Z)/18:0/20:4(5Z,8Z,11Z,14Z)) (SMP0096359, PW097382)

Organism: Drosophila melanogaster
Category: Metabolic

Summary
Cardiolipin (CL) is an important component of the inner mitochondrial membrane where it constitutes about 20% of the total lipid composition. It is essential for the optimal function of numerous enzymes that are involved in mitochondrial energy metabolism (Wikipedia). Cardiolipin biosynthesis occurs mainly in the mitochondria, but there also exists an alternative synthesis route for CDP-diacylglycerol that takes place in the endoplasmic reticulum. This second route may supplement this pathway. All membrane-localized enzymes are coloured dark green in the image. First, dihydroxyacetone phosphate (or glycerone phosphate) from glycolysis is used by the cytosolic enzyme glycerol-3-phosphate dehydrogenase [NAD(+)] to synthesize sn-glycerol 3-phosphate. Second, the mitochondrial outer membrane enzyme glycerol-3-phosphate acyltransferase esterifies an acyl-group to the sn-1 position of sn-glycerol 3-phosphate to form 1-acyl-sn-glycerol 3-phosphate (lysophosphatidic acid or LPA). Third, the enzyme 1-acyl-sn-glycerol-3-phosphate acyltransferase converts LPA into phosphatidic acid (PA or 1,2-diacyl-sn-glycerol 3-phosphate) by esterifying an acyl-group to the sn-2 position of the glycerol backbone. PA is then transferred to the inner mitochondrial membrane to continue cardiolipin synthesis. Fourth, magnesium-dependent phosphatidate cytidylyltransferase catalyzes the conversion of PA into CDP-diacylglycerol. Fifth, CDP-diacylglycerol--glycerol-3-phosphate 3-phosphatidyltransferase synthesizes phosphatidylglycerophosphate (PGP). Sixth, phosphatidylglycerophosphatase and protein-tyrosine phosphatase dephosphorylates PGP to form phosphatidylglycerol (PG). Last, cardiolipin synthase catalyzes the synthesis of cardiolipin by transferring a phosphatidyl group from a second CDP-diacylglycerol to PG. It requires a divalent metal cation cofactor.

Proteins
Phosphatidate cytidylyltransferase (CdsA-RA, B6IDT4); BcDNA.GH07066 (mino, Q9Y137); 1-acyl-sn-glycerol-3-phosphate acyltransferase (Agpat1, Q9VYJ4); Glycerol-3-phosphate dehydrogenase [NAD(+)], cytoplasmic (Gpdh, Q9VML0); CDP-diacylglycerol--glycerol-3-phosphate 3-phosphatidyltransferase (PL D, Q9VE36); Phosphatidylglycerophosphatase and protein-tyrosine phosphatase 1 (PTPMT1, Q9VCI6); Probable cardiolipin synthase (CMP-forming) (CLS, Q9VBN4)

Metabolites
CDP-DG(14:0/14:1(9Z)); CDP-DG(18:0/20:4(5Z,8Z,11Z,14Z)); CL(14:0/14:1(9Z)/18:0/20:4(5Z,8Z,11Z,14Z)); Coenzyme A; Cytidine monophosphate; Cytidine triphosphate; Dihydroxyacetone phosphate; Glycerol 3-phosphate; Hydrogen Ion; LPA(14:0/0:0); Myristoleoyl-CoA; NAD; NADH; PA(14:0/14:1(9Z)); PG(14:0/14:1(9Z)); PGP(14:0/14:1(9Z)); Phosphate; Pyrophosphate; Tetradecanoyl-CoA; Water

Steps
1. NADH + Dihydroxyacetone phosphate + Hydrogen Ion => NAD + Glycerol 3-phosphate; catalysed by Glycerol-3-phosphate dehydrogenase [NAD(+)], cytoplasmic (Gpdh)
2. Tetradecanoyl-CoA + Glycerol 3-phosphate => Coenzyme A + LPA(14:0/0:0); catalysed by BcDNA.GH07066 (mino)
3. LPA(14:0/0:0) + Myristoleoyl-CoA => Coenzyme A + PA(14:0/14:1(9Z)); catalysed by 1-acyl-sn-glycerol-3-phosphate acyltransferase (Agpat1)
4. Transport: PA(14:0/14:1(9Z)) [Mitochondrial Outer Membrane] => PA(14:0/14:1(9Z)) [Mitochondrial Inner Membrane]
5. PA(14:0/14:1(9Z)) + Cytidine triphosphate => CDP-DG(14:0/14:1(9Z)) + Pyrophosphate; catalysed by Phosphatidate cytidylyltransferase (CdsA-RA); EC 2.7.7.41
6. CDP-DG(14:0/14:1(9Z)) + Glycerol 3-phosphate => Cytidine monophosphate + PGP(14:0/14:1(9Z)); catalysed by CDP-diacylglycerol--glycerol-3-phosphate 3-phosphatidyltransferase (PL D); EC 2.7.8.5
7. Water + PGP(14:0/14:1(9Z)) => PG(14:0/14:1(9Z)) + Phosphate; catalysed by Phosphatidylglycerophosphatase and protein-tyrosine phosphatase 1 (PTPMT1)
8. CDP-DG(18:0/20:4(5Z,8Z,11Z,14Z)) + PG(14:0/14:1(9Z)) => CL(14:0/14:1(9Z)/18:0/20:4(5Z,8Z,11Z,14Z)) + Cytidine monophosphate; catalysed by Probable cardiolipin synthase (CMP-forming) (CLS)

Linked pathways
Glycolysis via Dihydroxyacetone phosphate